One subsystem of AGORA2 Staphylococcus epidermidis AU12 03, a genome-scale metabolic model of Staphylococcus epidermidis AU12 03, version 2.01: 4 reactions and 7 genes.

1. CDP-3,6-dideoxy-D-glucose 2-epimerase
   CDP-3,6-dideoxy-D-glucose <=> CDP-3,6-dideoxy-D-mannose  (cytosol)
   Genes: wecB [WP_001829933.1] or B440_RS00885

2. ADP:glucose-1-phosphate adenylyltransferase
   ADP + D-Glucose 1-phosphate + H+ <=> ADP alpha-D-glucoside(2-) + phosphate  (cytosol)
   Genes: WP_002438012.1

3. ADP:D-ribose-5-phosphate adenylyltransferase
   ADP + H+ + alpha-D-Ribose 5-phosphate <=> ADPribose + phosphate  (cytosol)
   Genes: tagD [WP_001833002.1] or B440_RS05910

4. ATP:D-ribose-5-phosphate 1-phosphotransferase
   ATP + alpha-D-Ribose 5-phosphate <=> ADP + H+ + D-Ribose 1,5-bisphosphate  (cytosol)
   Genes: WP_001829979.1 or B440_RS00845

Subsystem: Nucleotide sugar metabolism